Transport in Lactobacillus jensenii IM3
Subsystem of Lactobacillus jensenii IM3 (Tjmoutinho/Lactobacillus), a genome-scale metabolic model of Lactobacillus jensenii IM3. It holds 91 reactions and 53 genes.
The model file names no subsystems; reactions are grouped by the subsystem or pathway that their identifiers have in BiGG, VMH, KEGG or MetaCyc, so a group may be only a fragment of its pathway.

reaction | equation | compartment | EC | gene rule | PMID
L-methionine R-oxide transport via ABC system | H2O [cytosol] + ATP [cytosol] + L-methionine R-oxide [extracellular] -> ADP [cytosol] + Phosphate [cytosol] + H+ [cytosol] + L-methionine R-oxide [cytosol] | several | - | 1434657_._3_._peg_._1022 and 1434657_._3_._peg_._1024 | -
Lead (Pb+2) ABC transporter | H2O [cytosol] + ATP [cytosol] + Pb [cytosol] -> ADP [cytosol] + Phosphate [cytosol] + H+ [cytosol] + Pb [extracellular] | several | - | 1434657_._3_._peg_._737 | -
glycine transport in/out via proton symport | Glycine [extracellular] + H+ [extracellular] <-> Glycine [cytosol] + H+ [cytosol] | several | 2.A.3.1.- | 1434657_._3_._peg_._295 | -
oligopeptide-transporting ATPase | H2O [cytosol] + ATP [cytosol] + L-alanylglycine [extracellular] -> ADP [cytosol] + Phosphate [cytosol] + H+ [cytosol] + L-alanylglycine [cytosol] | several | 3.6.3.23, 3.A.1.5.- | 1434657_._3_._peg_._941 or 1434657_._3_._peg_._943 or 1434657_._3_._peg_._940 or (1434657_._3_._peg_._944 or 1434657_._3_._peg_._945) | -
Dipeptide transport via ABC system (ala-thr) | H2O [cytosol] + ATP [cytosol] + ala-L-Thr-L [extracellular] -> ADP [cytosol] + Phosphate [cytosol] + H+ [cytosol] + ala-L-Thr-L [cytosol] | several | 3.A.1.5.- | 1434657_._3_._peg_._941 or 1434657_._3_._peg_._943 or 1434657_._3_._peg_._940 or (1434657_._3_._peg_._944 or 1434657_._3_._peg_._945) | -
phosphate ABC transporter permease protein | PPi [cytosol] + H+ [cytosol] -> PPi [extracellular] + H+ [extracellular] | several | - | 1434657_._3_._peg_._1532 | -
Dipeptide transport via ABC system (ala-glu) | H2O [cytosol] + ATP [cytosol] + ala-L-glu-L [extracellular] -> ADP [cytosol] + Phosphate [cytosol] + H+ [cytosol] + ala-L-glu-L [cytosol] | several | 3.A.1.5.- | 1434657_._3_._peg_._941 or 1434657_._3_._peg_._943 or 1434657_._3_._peg_._940 or (1434657_._3_._peg_._944 or 1434657_._3_._peg_._945) | -
salicin transport via PEP:Pyr PTS | Phosphoenolpyruvate [cytosol] + Salicin [extracellular] <-> Pyruvate [cytosol] + Salicin-6P [cytosol] | several | - | 1434657_._3_._peg_._1210 and 1434657_._3_._peg_._1210 and 1434657_._3_._peg_._1210 and 1434657_._3_._peg_._1578 | -
D-glucosamine transport via PEP:Pyr PTS | Phosphoenolpyruvate [cytosol] + GLUM [extracellular] <-> Pyruvate [cytosol] + D-Glucosamine phosphate [cytosol] | several | - | 1434657_._3_._peg_._1578 | -
D-fructose transport via PEP:Pyr PTS | Phosphoenolpyruvate [cytosol] + D-Fructose [extracellular] <-> Pyruvate [cytosol] + D-fructose-1-phosphate [cytosol] | several | - | 1434657_._3_._peg_._1153 and 1434657_._3_._peg_._1153 and 1434657_._3_._peg_._1153 and 1434657_._3_._peg_._1578 | -
mannitol transport via PEP:Pyr PTS | Phosphoenolpyruvate [cytosol] + D-Mannitol [extracellular] <-> Pyruvate [cytosol] + D-mannitol-1-phosphate [cytosol] | several | - | 1434657_._3_._peg_._1578 | -
maltose transport via PEP:Pyr PTS | Phosphoenolpyruvate [cytosol] + Maltose [extracellular] <-> Pyruvate [cytosol] + maltose-6-phosphate [cytosol] | several | - | 1434657_._3_._peg_._1578 | -
sucrose transport via PEP:Pyr PTS | Phosphoenolpyruvate [cytosol] + Sucrose [extracellular] <-> Pyruvate [cytosol] + 6-Phosphosucrose [cytosol] | several | - | (1434657_._3_._peg_._1482 or 1434657_._3_._peg_._969 or 1434657_._3_._peg_._970) and (1434657_._3_._peg_._1482 or 1434657_._3_._peg_._969 or 1434657_._3_._peg_._970) and 1434657_._3_._peg_._1578 | -
Galactitol transport via PEP:Pyr PTS | Phosphoenolpyruvate [cytosol] + Dulcose [extracellular] <-> Pyruvate [cytosol] + Galactitol 1-phosphate [cytosol] | several | - | 1434657_._3_._peg_._1458 and 1434657_._3_._peg_._1459 and 1434657_._3_._peg_._1578 | -
N-Acetyl-D-glucosamine transport via PEP:Pyr PTS | Phosphoenolpyruvate [cytosol] + N-Acetyl-D-glucosamine [extracellular] <-> Pyruvate [cytosol] + N-Acetyl-D-glucosamine 6-phosphate [cytosol] | several | - | 1434657_._3_._peg_._1578 | -
arbutin transport via PEP:Pyr PTS | Phosphoenolpyruvate [cytosol] + Ursin [extracellular] <-> Pyruvate [cytosol] + Arbutin-6P [cytosol] | several | - | 1434657_._3_._peg_._1210 and 1434657_._3_._peg_._1210 and 1434657_._3_._peg_._1210 and 1434657_._3_._peg_._1578 | -
Lactose transport via PEP:Pyr PTS | Phosphoenolpyruvate [cytosol] + LACT [extracellular] <-> Pyruvate [cytosol] + Lactose-6-phosphate [cytosol] | several | - | 1434657_._3_._peg_._1345 or 1434657_._3_._peg_._1347 or 1434657_._3_._peg_._1345 | -
D-sorbitol transport via PEP:Pyr PTS | Phosphoenolpyruvate [cytosol] + Sorbitol [extracellular] <-> Pyruvate [cytosol] + Sorbitol 6-phosphate [cytosol] | several | - | 1434657_._3_._peg_._1578 | -
D-mannose transport via PEP:Pyr PTS | Phosphoenolpyruvate [cytosol] + D-Mannose [extracellular] <-> Pyruvate [cytosol] + D-mannose-6-phosphate [cytosol] | several | - | 1434657_._3_._peg_._293 or (1434657_._3_._peg_._1578 and 1434657_._3_._peg_._291 and 1434657_._3_._peg_._291 and 1434657_._3_._peg_._292) | -
D-glucose transport via PEP:Pyr PTS | D-Glucose [extracellular] + Phosphoenolpyruvate [cytosol] <-> Pyruvate [cytosol] + D-glucose-6-phosphate [cytosol] | several | - | 1434657_._3_._peg_._1578 | -
trehalose transport via PEP:Pyr PTS | Phosphoenolpyruvate [cytosol] + TRHL [extracellular] <-> Pyruvate [cytosol] + Trehalose 6-phosphate [cytosol] | several | - | 1434657_._3_._peg_._1578 | -
cellobiose transport via PEP:Pyr PTS | Phosphoenolpyruvate [cytosol] + CELB [extracellular] <-> Pyruvate [cytosol] + cellobiose 6-phoshate [cytosol] | several | - | 1434657_._3_._peg_._1344 or 1434657_._3_._peg_._140 or 1434657_._3_._peg_._1469 or 1434657_._3_._peg_._1547 | -
Cadmium-translocating P-type ATPase | H2O [cytosol] + ATP [cytosol] + Cd2+ [cytosol] -> ADP [cytosol] + Phosphate [cytosol] + H+ [cytosol] + Cd2+ [extracellular] | several | 3.6.3.3, 3.6.3.46, 3.A.3.-.- | 1434657_._3_._peg_._737 | -
ATP phosphohydrolase (glycerol-3-phosphate-importing) | H2O [cytosol] + ATP [cytosol] + Glycerol-3-phosphate [extracellular] -> ADP [cytosol] + Phosphate [cytosol] + H+ [cytosol] + Glycerol-3-phosphate [cytosol] | several | 3.6.3.20, 7.6.2.j | 1434657_._3_._peg_._675 or 1434657_._3_._peg_._677 | -
H2Ot5 | H2O [cytosol] -> H2O [extracellular] | several | - | - | -
Na+/glutamate symport | L-Glutamate [extracellular] + Na+ [extracellular] <-> L-Glutamate [cytosol] + Na+ [cytosol] | several | - | 1434657_._3_._peg_._383 | -
oligopeptide-transporting ATPase | H2O [cytosol] + ATP [cytosol] + Cys-Gly [extracellular] -> ADP [cytosol] + Phosphate [cytosol] + H+ [cytosol] + Cys-Gly [cytosol] | several | 3.6.3.23, 3.A.1.5.- | 1434657_._3_._peg_._941 or 1434657_._3_._peg_._943 or 1434657_._3_._peg_._940 or (1434657_._3_._peg_._944 or 1434657_._3_._peg_._945) | -
Ammonia transport via diffusion | NH3 [extracellular] <-> NH3 [cytosol] | several | - | 1434657_._3_._peg_._168 | -
arginine/ornithine antiporter | L-Arginine [extracellular] + Ornithine [cytosol] <-> L-Arginine [cytosol] + Ornithine [extracellular] | several | - | 1434657_._3_._peg_._1239 or 1434657_._3_._peg_._1240 or 1434657_._3_._peg_._1493 or 1434657_._3_._peg_._557 | -
oligopeptide-transporting ATPase | H2O [cytosol] + ATP [cytosol] + Gly-Met [extracellular] -> ADP [cytosol] + Phosphate [cytosol] + H+ [cytosol] + Gly-Met [cytosol] | several | 3.6.3.23, 3.A.1.5.- | 1434657_._3_._peg_._941 or 1434657_._3_._peg_._943 or 1434657_._3_._peg_._940 or (1434657_._3_._peg_._944 or 1434657_._3_._peg_._945) | -
phosphate-transporting ATPase | H2O [cytosol] + ATP [cytosol] + Phosphate [extracellular] <-> ADP [cytosol] + 2 Phosphate [cytosol] + H+ [cytosol] | several | 3.6.3.27, 3.A.1.7.-, 7.3.2.1 | 1434657_._3_._peg_._386 and 1434657_._3_._peg_._387 and 1434657_._3_._peg_._388 and 1434657_._3_._peg_._389 | -
nonpolar-amino-acid-transporting ATPase | H2O [cytosol] + ATP [cytosol] + L-Methionine [extracellular] -> ADP [cytosol] + Phosphate [cytosol] + L-Methionine [cytosol] + H+ [cytosol] | several | 3.6.3.22 | 1434657_._3_._peg_._1022 and 1434657_._3_._peg_._1024 | -
zinc transport via ABC system | H2O [cytosol] + ATP [cytosol] + Zn2+ [extracellular] -> ADP [cytosol] + Phosphate [cytosol] + Zn2+ [cytosol] + H+ [cytosol] | several | 3.A.1.15.-, 7.2.2.s | 1434657_._3_._peg_._1151 | -
oligopeptide-transporting ATPase | H2O [cytosol] + ATP [cytosol] + ala-L-asp-L [extracellular] -> ADP [cytosol] + Phosphate [cytosol] + H+ [cytosol] + ala-L-asp-L [cytosol] | several | 3.6.3.23, 3.A.1.5.- | 1434657_._3_._peg_._941 or 1434657_._3_._peg_._943 or 1434657_._3_._peg_._940 or (1434657_._3_._peg_._944 or 1434657_._3_._peg_._945) | -
Gly-Phe ABC transporters | H2O [cytosol] + ATP [cytosol] + Gly-Phe [extracellular] -> ADP [cytosol] + Phosphate [cytosol] + H+ [cytosol] + Gly-Phe [cytosol] | several | 3.A.1.5.- | 1434657_._3_._peg_._941 or 1434657_._3_._peg_._943 or 1434657_._3_._peg_._940 or (1434657_._3_._peg_._944 or 1434657_._3_._peg_._945) | -
D-serine transport via proton symport | H+ [extracellular] + D-Serine [extracellular] <-> H+ [cytosol] + D-Serine [cytosol] | several | 2.A.3.1.- | 1434657_._3_._peg_._295 | -
SERt2 | L-Serine [extracellular] + H+ [extracellular] <-> L-Serine [cytosol] + H+ [cytosol] | several | 2.A.42.-.- | 1434657_._3_._peg_._295 | -
D-methionine transport via ABC system | H2O [cytosol] + ATP [cytosol] + D-Methionine [extracellular] -> ADP [cytosol] + Phosphate [cytosol] + H+ [cytosol] + D-Methionine [cytosol] | several | 7.4.2.j | 1434657_._3_._peg_._1022 and 1434657_._3_._peg_._1024 | -
Gly-Cys ABC transporters | H2O [cytosol] + ATP [cytosol] + Gly-Cys [extracellular] -> ADP [cytosol] + Phosphate [cytosol] + H+ [cytosol] + Gly-Cys [cytosol] | several | 3.A.1.5.- | 1434657_._3_._peg_._941 or 1434657_._3_._peg_._943 or 1434657_._3_._peg_._940 or (1434657_._3_._peg_._944 or 1434657_._3_._peg_._945) | -
Xanthine ion-coupled transport | H+ [extracellular] + XAN [extracellular] <-> H+ [cytosol] + XAN [cytosol] | several | 2.A.40.-.- | 1434657_._3_._peg_._504 or 1434657_._3_._peg_._7 | -
oligopeptide-transporting ATPase | H2O [cytosol] + ATP [cytosol] + Gly-Gln [extracellular] -> ADP [cytosol] + Phosphate [cytosol] + H+ [cytosol] + Gly-Gln [cytosol] | several | 3.6.3.23, 3.A.1.5.- | 1434657_._3_._peg_._941 or 1434657_._3_._peg_._943 or 1434657_._3_._peg_._940 or (1434657_._3_._peg_._944 or 1434657_._3_._peg_._945) | -
D-alanine transport via proton symport | H+ [extracellular] + D-Alanine [extracellular] <-> H+ [cytosol] + D-Alanine [cytosol] | several | 2.A.3.1.- | 1434657_._3_._peg_._295 or 1434657_._3_._peg_._295 | -
monosaccharide-transporting ATPase | H2O [cytosol] + ATP [cytosol] + Thyminose [extracellular] -> ADP [cytosol] + Phosphate [cytosol] + H+ [cytosol] + Thyminose [cytosol] | several | 3.6.3.17 | 1434657_._3_._peg_._1517 and 1434657_._3_._peg_._1518 and 1434657_._3_._peg_._1519 | -
Inorganic phosphate transporter | Phosphate [cytosol] + H+ [cytosol] -> Phosphate [extracellular] + H+ [extracellular] | several | 2.A.20.-.- | 1434657_._3_._peg_._1532 | -
Gly-Try ABC transporters | H2O [cytosol] + ATP [cytosol] + Gly-Tyr [extracellular] -> ADP [cytosol] + Phosphate [cytosol] + H+ [cytosol] + Gly-Tyr [cytosol] | several | 3.A.1.5.- | 1434657_._3_._peg_._941 or 1434657_._3_._peg_._943 or 1434657_._3_._peg_._940 or (1434657_._3_._peg_._944 or 1434657_._3_._peg_._945) | -
ATP phosphohydrolase (ferric-ion-transporting) | H2O [cytosol] + ATP [cytosol] + fe3 [extracellular] -> ADP [cytosol] + Phosphate [cytosol] + H+ [cytosol] + fe3 [cytosol] | several | 3.6.3.30, 7.2.2.e | - | -
Proton sodium antiport | H+ [cytosol] + Na+ [extracellular] <-> H+ [extracellular] + Na+ [cytosol] | several | - | 1434657_._3_._peg_._695 or 1434657_._3_._peg_._695 | -
cobalt transport in/out via permease (no H+) | Co2+ [cytosol] <-> Co2+ [extracellular] | several | - | 1434657_._3_._peg_._29 | -
L-methionine S-oxide transport via ABC system | H2O [cytosol] + ATP [cytosol] + L-Methionine S-oxide [extracellular] -> ADP [cytosol] + Phosphate [cytosol] + H+ [cytosol] + L-Methionine S-oxide [cytosol] | several | - | 1434657_._3_._peg_._1022 and 1434657_._3_._peg_._1024 | -
Mercury (Hg+2) ABC transporter | H2O [cytosol] + ATP [cytosol] + Hg2+ [cytosol] -> ADP [cytosol] + Phosphate [cytosol] + H+ [cytosol] + Hg2+ [extracellular] | several | - | 1434657_._3_._peg_._737 | -
oligopeptide-transporting ATPase | H2O [cytosol] + ATP [cytosol] + Ala-Leu [extracellular] -> ADP [cytosol] + Phosphate [cytosol] + H+ [cytosol] + Ala-Leu [cytosol] | several | 3.6.3.23, 3.A.1.5.- | 1434657_._3_._peg_._941 or 1434657_._3_._peg_._943 or 1434657_._3_._peg_._940 or (1434657_._3_._peg_._944 or 1434657_._3_._peg_._945) | -
oligopeptide-transporting ATPase | H2O [cytosol] + ATP [cytosol] + gly-asp-L [extracellular] -> ADP [cytosol] + Phosphate [cytosol] + H+ [cytosol] + gly-asp-L [cytosol] | several | 3.6.3.23 | 1434657_._3_._peg_._941 or 1434657_._3_._peg_._943 or 1434657_._3_._peg_._940 or (1434657_._3_._peg_._944 or 1434657_._3_._peg_._945) | -
Hypoxanthine ion-coupled transport | H+ [extracellular] + HYXN [extracellular] <-> H+ [cytosol] + HYXN [cytosol] | several | - | 1434657_._3_._peg_._101 or 1434657_._3_._peg_._102 | -
Dipeptide transport via ABC system (gly-pro-L) | H2O [cytosol] + ATP [cytosol] + gly-pro-L [extracellular] -> ADP [cytosol] + Phosphate [cytosol] + H+ [cytosol] + gly-pro-L [cytosol] | several | 3.A.1.5.- | 1434657_._3_._peg_._941 or 1434657_._3_._peg_._943 or 1434657_._3_._peg_._940 or (1434657_._3_._peg_._944 or 1434657_._3_._peg_._945) | -
Gly-Leu ABC transporters | H2O [cytosol] + ATP [cytosol] + Gly-Leu [extracellular] -> ADP [cytosol] + Phosphate [cytosol] + H+ [cytosol] + Gly-Leu [cytosol] | several | 3.A.1.5.- | 1434657_._3_._peg_._941 or 1434657_._3_._peg_._943 or 1434657_._3_._peg_._940 or (1434657_._3_._peg_._944 or 1434657_._3_._peg_._945) | -
O2 transport via diffusion | O2 [extracellular] <-> O2 [cytosol] | several | - | - | -
Dipeptide transport via ABC system (gly-glu) | H2O [cytosol] + ATP [cytosol] + gly-glu-L [extracellular] -> ADP [cytosol] + Phosphate [cytosol] + H+ [cytosol] + gly-glu-L [cytosol] | several | - | 1434657_._3_._peg_._941 or 1434657_._3_._peg_._943 or 1434657_._3_._peg_._940 or (1434657_._3_._peg_._944 or 1434657_._3_._peg_._945) | -
oligopeptide-transporting ATPase | H2O [cytosol] + ATP [cytosol] + Ala-Gln [extracellular] -> ADP [cytosol] + Phosphate [cytosol] + H+ [cytosol] + Ala-Gln [cytosol] | several | 3.6.3.23, 3.A.1.5.- | 1434657_._3_._peg_._941 or 1434657_._3_._peg_._943 or 1434657_._3_._peg_._940 or (1434657_._3_._peg_._944 or 1434657_._3_._peg_._945) | -
Uracil permease | H+ [extracellular] + Uracil [extracellular] <-> H+ [cytosol] + Uracil [cytosol] | several | 2.A.40.-.- | 1434657_._3_._peg_._384 | -
Dipeptide transport via ABC system (met-ala) | H2O [cytosol] + ATP [cytosol] + met-L-ala-L [extracellular] -> ADP [cytosol] + Phosphate [cytosol] + H+ [cytosol] + met-L-ala-L [cytosol] | several | 3.A.1.5.- | 1434657_._3_._peg_._941 or 1434657_._3_._peg_._943 or 1434657_._3_._peg_._940 or (1434657_._3_._peg_._944 or 1434657_._3_._peg_._945) | -
Dipeptide transport via ABC system (gly-asn) | H2O [cytosol] + ATP [cytosol] + gly-asn-L [extracellular] -> ADP [cytosol] + Phosphate [cytosol] + H+ [cytosol] + gly-asn-L [cytosol] | several | 3.A.1.5.- | 1434657_._3_._peg_._941 or 1434657_._3_._peg_._943 or 1434657_._3_._peg_._940 or (1434657_._3_._peg_._944 or 1434657_._3_._peg_._945) | -
Potassium uptake | K+ [extracellular] <-> K+ [cytosol] | several | 1.A.1.-.- | 1434657_._3_._peg_._444 | -
oligopeptide-transporting ATPase | H2O [cytosol] + ATP [cytosol] + Ala-His [extracellular] -> ADP [cytosol] + Phosphate [cytosol] + H+ [cytosol] + Ala-His [cytosol] | several | 3.6.3.23, 3.A.1.5.- | 1434657_._3_._peg_._941 or 1434657_._3_._peg_._943 or 1434657_._3_._peg_._940 or (1434657_._3_._peg_._944 or 1434657_._3_._peg_._945) | -
thiamine transport via ABC system | H2O [cytosol] + ATP [cytosol] + Thiamin [extracellular] -> ADP [cytosol] + Phosphate [cytosol] + H+ [cytosol] + Thiamin [cytosol] | several | 7.6.2.p | 1434657_._3_._peg_._184 and 1434657_._3_._peg_._185 | -
CO2 transporter via diffusion | CO2 [extracellular] <-> CO2 [cytosol] | several | - | - | -
ARGt2 | L-Arginine [extracellular] + H+ [extracellular] -> L-Arginine [cytosol] + H+ [cytosol] | several | - | - | -
L-valine transport in via proton symport | H+ [extracellular] + L-Valine [extracellular] -> H+ [cytosol] + L-Valine [cytosol] | several | - | - | -
Branched chain amino acid:H+ symporter (Isoleucine) | H+ [extracellular] + L-Isoleucine [extracellular] -> H+ [cytosol] + L-Isoleucine [cytosol] | several | - | - | -
Menaquinone transport | Menaquinone 7 [extracellular] -> Menaquinone 7 [cytosol] | several | - | - | -
manganese transport in via proton symport | Mn2+ [extracellular] + H+ [extracellular] -> Mn2+ [cytosol] + H+ [cytosol] | several | 2.A.55.-.- | - | -
calcium transport in/out via proton antiporter | Ca2+ [extracellular] + H+ [cytosol] -> Ca2+ [cytosol] + H+ [extracellular] | several | 2.A.19.-.- | - | -
L-lysine reversible transport via proton symport | L-Lysine [extracellular] + H+ [extracellular] -> L-Lysine [cytosol] + H+ [cytosol] | several | - | - | -
NMN permease | Nicotinamide ribonucleotide [extracellular] -> Nicotinamide ribonucleotide [cytosol] | several | - | - | -
M-diaminopimelic acid ABC transport | H2O [cytosol] + ATP [cytosol] + meso-2,6-Diaminopimelate [extracellular] -> ADP [cytosol] + Phosphate [cytosol] + H+ [cytosol] + meso-2,6-Diaminopimelate [cytosol] | several | 7.4.2.- | - | -
chlorideion transport out via diffusion | Cl- [extracellular] -> Cl- [cytosol] | several | - | - | -
NADH dehydrogenase (demethylmenaquinone-8 & 2.8 protons) | NAD [cytosol] + 2.8 H+ [extracellular] + 2-Demethylmenaquinol 8 [cytosol] -> NADH [cytosol] + 3.8 H+ [cytosol] + 2-Demethylmenaquinone 8 [cytosol] | several | 1.6.5.3 | - | -
sulfate transport in via proton symport | Sulfate [extracellular] + H+ [extracellular] -> Sulfate [cytosol] + H+ [cytosol] | several | 2.A.53.-.- | - | -
Heme transport via ABC system | H2O [cytosol] + ATP [cytosol] + Heme [extracellular] -> ADP [cytosol] + Phosphate [cytosol] + Heme [cytosol] + H+ [cytosol] | several | - | - | -
Transport of putrescine, extracellular | H+ [extracellular] + Putrescine [extracellular] -> H+ [cytosol] + Putrescine [cytosol] | several | - | - | -
Octadecanoate transport via proton symport | H+ [extracellular] + ocdca [extracellular] -> H+ [cytosol] + ocdca [cytosol] | several | - | - | -
spermidine transport via ABC system | H2O [cytosol] + ATP [cytosol] + Spermidine [extracellular] -> ADP [cytosol] + Phosphate [cytosol] + H+ [cytosol] + Spermidine [cytosol] | several | 3.6.3.31 | - | -
L-tryptophan transport in via proton symport | L-Tryptophan [extracellular] + H+ [extracellular] -> L-Tryptophan [cytosol] + H+ [cytosol] | several | 2.A.3.1.- | - | -
riboflavin transport in via proton symport | H+ [extracellular] + Riboflavin [extracellular] -> H+ [cytosol] + Riboflavin [cytosol] | several | - | - | -
Pantothenate sodium symporter | PAN [extracellular] + Na+ [extracellular] -> PAN [cytosol] + Na+ [cytosol] | several | - | - | -
folate transport via proton simport | H+ [extracellular] + Folate [extracellular] -> H+ [cytosol] + Folate [cytosol] | several | - | - | -
Copper transport via ABC system | H2O [cytosol] + ATP [cytosol] + Cu2+ [extracellular] -> ADP [cytosol] + Phosphate [cytosol] + Cu2+ [cytosol] + H+ [cytosol] | several | - | 1434657_._3_._peg_._737 | -
Copper-transporting ATPase | H2O [cytosol] + ATP [cytosol] + Cu2+ [cytosol] -> ADP [cytosol] + Phosphate [cytosol] + Cu2+ [extracellular] + H+ [cytosol] | several | 3.6.3.-, 3.6.3.4, 3.A.3.-.- | 1434657_._3_._peg_._737 | -
Mg2+-importing ATPase | H2O [cytosol] + ATP [cytosol] + Mg [extracellular] -> ADP [cytosol] + Phosphate [cytosol] + H+ [cytosol] + Mg [cytosol] | several | 3.6.3.2, 7.2.2.m | - | -
magnesium transport in/out via permease (no H+) | Mg [cytosol] <-> Mg [extracellular] | several | 1.A.35.-.- | 1434657_._3_._peg_._29 | -
monosaccharide-transporting ATPase | H2O [cytosol] + ATP [cytosol] + D-Ribose [extracellular] -> ADP [cytosol] + Phosphate [cytosol] + H+ [cytosol] + D-Ribose [cytosol] | several | 3.6.3.17 | 1434657_._3_._peg_._1517 and 1434657_._3_._peg_._1518 and 1434657_._3_._peg_._1519 | -
D-ribose transport out via ABC system | H2O [cytosol] + ATP [cytosol] + D-Ribose [cytosol] -> ADP [cytosol] + Phosphate [cytosol] + H+ [cytosol] + D-Ribose [extracellular] | several | 3.A.1.2.- | 1434657_._3_._peg_._1517 and 1434657_._3_._peg_._1518 and 1434657_._3_._peg_._1519 | -